E. coli iJR904 (bioasp/meneco-pp): Lipopolysaccharide Biosynthesis / Recycling
Organism: an organism or community that the file does not name
45 reactions.
The model file names no subsystems; reactions are grouped by the subsystem or pathway that their identifiers have in BiGG, VMH, KEGG or MetaCyc, so a group may be only a fragment of its pathway.

- Undecaprenyl-diphospho N-acetylglucosamine-N-acetylmannosaminuronate-N-acetamido-4,6-dideoxy-D-galactose [cytosol] => Undecaprenyl-diphospho N-acetylglucosamine-N-acetylmannosaminuronate-N-acetamido-4,6-dideoxy-D-galactose [periplasm]. Enterobacterial common antigen transferase (flippase, cytoplasm to periplasm), no gene assigned.
- 2 Undecaprenyl-diphospho N-acetylglucosamine-N-acetylmannosaminuronate-N-acetamido-4,6-dideoxy-D-galactose => Undecaprenyl diphosphate + H+ + (enterobacterial common antigen)x2 undecaprenyl-diphosphate in the periplasm. Enterobacterial common antigen polymerase (periplasm), no gene assigned.
- (enterobacterial common antigen)x2 undecaprenyl-diphosphate + Undecaprenyl-diphospho N-acetylglucosamine-N-acetylmannosaminuronate-N-acetamido-4,6-dideoxy-D-galactose => (enterobacterial common antigen)x3 undecaprenyl-diphosphate + Undecaprenyl diphosphate + H+ in the periplasm. Enterobacterial common antigen polymerase (periplasm), no gene assigned.
- (enterobacterial common antigen)x3 undecaprenyl-diphosphate + Undecaprenyl-diphospho N-acetylglucosamine-N-acetylmannosaminuronate-N-acetamido-4,6-dideoxy-D-galactose => (enterobacterial common antigen)x4 undecaprenyl-diphosphate + Undecaprenyl diphosphate + H+ in the periplasm. Enterobacterial common antigen polymerase (periplasm), no gene assigned.
- Core oligosaccharide lipid A + (enterobacterial common antigen)x4 undecaprenyl-diphosphate => (enterobacterial common antigen)x4 core oligosaccharide lipid A + Undecaprenyl diphosphate + H+ in the periplasm. Enterobacterial common antigen (x4) O-antigen ligase (periplasm), no gene assigned.
- ATP C10H12N5O13P3 [cytosol] + H2O [cytosol] + (enterobacterial common antigen)x4 core oligosaccharide lipid A [periplasm] => ADP C10H12N5O10P2 [cytosol] + H+ [cytosol] + Phosphate [cytosol] + (enterobacterial common antigen)x4 core oligosaccharide lipid A [extraorganism]. Enterobacterial common antigen (x4) core oligosaccharide lipid A transport via ABC system (periplasm to extracellular), no gene assigned.
- Core oligosaccharide lipid A + Undecaprenyl diphosphate => Undecaprenyl phosphate + Core oligosaccharide lipid A diphosphate in the periplasm. Lipid A core kinase (periplasm), no gene assigned.
- ATP C10H12N5O13P3 [cytosol] + H2O [cytosol] + Core oligosaccharide lipid A diphosphate [periplasm] => ADP C10H12N5O10P2 [cytosol] + H+ [cytosol] + Core oligosaccharide lipid A diphosphate [extraorganism] + Phosphate [cytosol]. Core oligosaccharide lipid A diphosphate transport via ABC system (periplasm to extracellular), no gene assigned.
- Undecaprenyl phosphate [periplasm] => Undecaprenyl phosphate [cytosol]. Undecaprenyl phosphate transport (cytoplasm to periplasm), no gene assigned.
- Undecaprenyl phosphate + Uridine 5''-diphospho-{beta}-4-deoxy-4-formamido-L-arabinose => Undecaprenyl phosphate-4-amino-4-formyl-L-arabinose + UDP C9H11N2O12P2 in the cytosol. Undecaprenyl phosphate-L-Ara4FN transferase, no gene assigned.
- H2O + Undecaprenyl phosphate-4-amino-4-formyl-L-arabinose => Undecaprenyl phosphate-4-amino-4-deoxy-L-arabinose + Formate in the cytosol. Undecaprenyl phosphate-L-Ara4FN formylase, no gene assigned.
- Undecaprenyl phosphate-4-amino-4-deoxy-L-arabinose [cytosol] => Undecaprenyl phosphate-4-amino-4-deoxy-L-arabinose [periplasm]. Transport (cytoplasm to periplasm), no gene assigned.
- Core oligosaccharide lipid A + Undecaprenyl phosphate-4-amino-4-deoxy-L-arabinose => 4-Amino-4-deoxy-L-arabinose modified core oligosaccharide lipid A + Undecaprenyl phosphate in the periplasm. LA4NTpp, no gene assigned.
- ATP C10H12N5O13P3 [cytosol] + H2O [cytosol] + 4-Amino-4-deoxy-L-arabinose modified core oligosaccharide lipid A [periplasm] => ADP C10H12N5O10P2 [cytosol] + H+ [cytosol] + 4-Amino-4-deoxy-L-arabinose modified core oligosaccharide lipid A [extraorganism] + Phosphate [cytosol]. Arabinose modified core oligosaccharide lipid A transport via ABC system (periplasm to extracellular), no gene assigned.
- Inner core oligosaccharide lipid A (E coli) + UDPglucose => H+ + UDP C9H11N2O12P2 + Glucosyl-inner core oligosaccharide lipid A in the cytosol. Glucosyltransferase I (LPS core synthesis), no gene assigned.
- Glucosyl-galactosyl-glucosyl-inner core oligosaccharide lipid A + UDPglucose => H+ + Glucosyl-glucosyl-galactosyl-glucosyl-inner core oligosaccharide lipid A + UDP C9H11N2O12P2 in the cytosol. Glucosyltransferase III (LPS core synthesis), no gene assigned.
- adphep-LD + Glucosyl-glucosyl-galactosyl-glucosyl-inner core oligosaccharide lipid A => ADP C10H12N5O10P2 + H+ + Core oligosaccharide lipid A in the cytosol. Heptosyltransferase IV (LPS core synthesis) (EC 2.4.1.56), no gene assigned.
- ATP C10H12N5O13P3 [cytosol] + Core oligosaccharide lipid A [cytosol] + H2O [cytosol] => ADP C10H12N5O10P2 [cytosol] + H+ [cytosol] + Core oligosaccharide lipid A [periplasm] + Phosphate [cytosol]. Core oligosaccharide lipid A transport via ABC system (periplasm), no gene assigned.
- ATP C10H12N5O13P3 + D-Glycero-D-manno-heptose 1-phosphate + H+ => Diphosphate + adphep-DD in the cytosol. D-glycero-D-manno-hepose 1-phosphate adenyltransferase (EC 2.7.7.70), no gene assigned.
- ATP C10H12N5O13P3 + Heptosyl-phospho-heptosyl-heptosyl-kdo2-lipidA => ADP C10H12N5O10P2 + Phospho-heptosyl-phospho-heptosyl-heptosyl-kdo2-lipidA + H+ in the cytosol. LPS heptose kinase II (LPS core synthesis), no gene assigned.
- CMP-3-deoxy-D-manno-octulosonate + Phospho-heptosyl-phospho-heptosyl-heptosyl-kdo2-lipidA => H+ + Kdo-phospho-heptosyl-phospho-heptosyl-heptosyl-kdo2-lipidA + CMP C9H12N3O8P in the cytosol. 3-deoxy-D-manno-octulosonic acid transferase III (LPS core biosynthesis), no gene assigned.
- ATP C10H12N5O13P3 [cytosol] + H2O [cytosol] + KDO(2)-lipid IV(A) [periplasm] => ADP C10H12N5O10P2 [cytosol] + H+ [cytosol] + KDO(2)-lipid IV(A) [extraorganism] + Phosphate [cytosol]. KDO(2)-lipid IV A transport via ABC system (periplasm to extracellular), no gene assigned.
- CTP C9H12N3O14P3 + 3-Deoxy-D-manno-2-octulosonate => CMP-3-deoxy-D-manno-octulosonate + Diphosphate in the cytosol. 3-deoxy-manno-octulosonate cytidylyltransferase (EC 2.7.7.38), no gene assigned.
- CMP-3-deoxy-D-manno-octulosonate + 2,3,2'3'-Tetrakis(beta-hydroxymyristoyl)-D-glucosaminyl-1,6-beta-D-glucosamine 1,4'-bisphosphate => H+ + KDO-lipid IV(A) + CMP C9H12N3O8P in the cytosol. 3-deoxy-D-manno-octulosonic acid transferase (EC 2.4.99.12), no gene assigned.
- CMP-3-deoxy-D-manno-octulosonate + KDO-lipid IV(A) => H+ + KDO(2)-lipid IV(A) + CMP C9H12N3O8P in the cytosol. 3-deoxy-D-manno-octulosonic acid transferase (EC 2.4.99.13), no gene assigned.
- Dodecanoyl-ACP (n-C12:0ACP) + KDO(2)-lipid IV(A) => ACP + KDO(2)-lipid IV(A) with laurate in the cytosol. Endotoxin Synthesis (lauroyl transferase) (EC 2.3.1.241), no gene assigned.
- (R)-3-Hydroxytetradecanoyl-[acyl-carrier protein] + UDP-N-acetyl-D-glucosamine <=> UDP-3-O-(3-hydroxytetradecanoyl)-N-acetylglucosamine + ACP in the cytosol. UDP-N-acetylglucosamine acyltransferase (EC 2.3.1.129), no gene assigned.
- H2O + UDP-3-O-(3-hydroxytetradecanoyl)-N-acetylglucosamine => Acetate + UDP-3-O-(3-hydroxytetradecanoyl)-D-glucosamine in the cytosol. UDP-3-O-acetylglucosamine deacetylase (EC 3.5.1.108), no gene assigned.
- KDO(2)-lipid IV(A) with laurate + Myristoyl-ACP (n-C14:0ACP) => KDO(2)-lipid (A) + ACP in the cytosol. Endotoxin Synthesis (myristoyl transferase) (EC 2.3.1.243), no gene assigned.
- adphep-LD + KDO(2)-lipid (A) => ADP C10H12N5O10P2 + H+ + Heptosyl-kdo2-lipidA in the cytosol. Heptosyltransferase I (LPS core synthesis) (EC 2.4), no gene assigned.
- ATP C10H12N5O13P3 [cytosol] + H2O [cytosol] + KDO(2)-lipid (A) [cytosol] => ADP C10H12N5O10P2 [cytosol] + KDO(2)-lipid (A) [periplasm] + H+ [cytosol] + Phosphate [cytosol]. Lipid A transport via ABC system (periplasm), no gene assigned.
- ATP C10H12N5O13P3 [cytosol] + H2O [cytosol] + KDO(2)-lipid (A) [periplasm] => ADP C10H12N5O10P2 [cytosol] + H+ [cytosol] + KDO(2)-lipid (A) [extraorganism] + Phosphate [cytosol]. Lipid A transport via ABC system (periplasm to extracellular), no gene assigned.
- H+ + Hexadecanoate (n-C16:0) + KDO(2)-lipid (A) => Hepta-acylated KDO(2)-lipid (A) + H2O in the extraorganism. Lipid A:hexadecanoate transferase (n-C16:0) (extracellular membrane), no gene assigned.
- KDO(2)-lipid (A) + Phosphatidylethanolamine (dioctadec-11-enoyl, n-C18:1) => Phosphoethanolamine KDO(2)-lipid (A) + 1,2-Diacyl-sn-glycerol (dioctadec-11-enoyl, n-C18:1) in the periplasm. Phosphoethanolamine transferase (c-C16:1), no gene assigned.
- D-Arabinose 5-phosphate + H2O + Phosphoenolpyruvate => 3-Deoxy-D-manno-octulosonate 8-phosphate + Phosphate in the cytosol. 3-deoxy -D-manno-octulosonic -acid 8-phosphate synthase (EC 2.5.1.55), no gene assigned.
- ATP C10H12N5O13P3 [cytosol] + H2O [cytosol] + Cold adapted KDO(2)-lipid (A) [cytosol] => ADP C10H12N5O10P2 [cytosol] + H+ [cytosol] + Cold adapted KDO(2)-lipid (A) [periplasm] + Phosphate [cytosol]. Lipid (cold) A transport via ABC system (periplasm), no gene assigned.
- Core oligosaccharide lipid A + H+ + Hexadecanoate (n-C16:0) => Hepta-acylated core oligosaccharide lipid A (E. coli) + H2O in the extraorganism. Core oligosaccharide lipid A:hexadecanoate transferase (n-C16:0) (extracellular membrane), no gene assigned.
- ATP C10H12N5O13P3 [cytosol] + H2O [cytosol] + (O16 antigen)x4 core oligosaccharide lipid A [periplasm] => (O16 antigen)x4 core oligosaccharide lipid A [extraorganism] + ADP C10H12N5O10P2 [cytosol] + H+ [cytosol] + Phosphate [cytosol]. O16 antigen (x4) core oligosaccharide lipid A transport via ABC system (periplasm to extracellular), no gene assigned.
- Acetyl-CoA + Rhamanosyl-N-acetylglucosamyl-undecaprenyl diphosphate => O-acetyl-rhamanosyl-N-acetylglucosamyl-undecaprenyl diphosphate + CoA in the cytosol. Rhamanosyl-N-acetylglucosamyl-undecaprenyl diphosphate O-acetyltransferase (LPS O16 antigen biosynthesis), no gene assigned.
- O16 antigen undecaprenyl diphosphate [cytosol] => O16 antigen undecaprenyl diphosphate [periplasm]. O16 antigen (flippase, cytoplasm to periplasm), no gene assigned.
- 2 O16 antigen undecaprenyl diphosphate => (O16 antigen)x2 undecaprenyl diphosphate + Undecaprenyl diphosphate + H+ in the periplasm. O16 antigen polymerase (periplasm), no gene assigned.
- (O16 antigen)x2 undecaprenyl diphosphate + O16 antigen undecaprenyl diphosphate => (O16 antigen)x3 undecaprenyl diphosphate + Undecaprenyl diphosphate + H+ in the periplasm. O16 antigen polymerase (periplasm), no gene assigned.
- (O16 antigen)x3 undecaprenyl diphosphate + O16 antigen undecaprenyl diphosphate => Undecaprenyl diphosphate + (O16 antigen)x4 undecaprenyl diphosphate + H+ in the periplasm. O16 antigen polymerase (periplasm), no gene assigned.
- Sedoheptulose 7-phosphate => D-Glycero-D-manno-heptose 7-phosphate in the cytosol. Sedoheptulose 7-phosphate isomerase (EC 5.3.1.28), no gene assigned.
- glu-L + UDP-4-keto-pyranose <=> Uridine 5''-diphospho-{beta}-4-deoxy-4-amino-L-arabinose + 2-Oxoglutarate in the cytosol. UDP-4''-ketopentose:UDP-4-amino-4-deoxy-L-arabinose aminotransferase (EC 2.6.1.87), no gene assigned.